A KEGG organism pathway
Organism: Bacillus anthracis Sterne (Prokaryotes > Bacteria > Bacilli > Bacillus)
The steps and any description are KEGG's general ones. This genome's genes are matched to them by orthology.

Reactions
UDP-alpha-D-galactose <=> UDP-glucose. UDP-glucose <=> UDP-alpha-D-galactose (R00291, EC 5.1.3.2). Catalysed by UDP-glucose 4-epimerase: BAS0479, BAS5114, BAS5304, BAS0263.
D-Tagatose 6-phosphate <=> D-Tagatose 1,6-bisphosphate. D-Tagatose 6-phosphate + ATP <=> D-Tagatose 1,6-bisphosphate + ADP (R03236, EC 2.7.1.11). Catalysed by 6-phosphofructokinase 1: BAS4493.
D-Tagatose 6-phosphate <=> D-Tagatose 1,6-bisphosphate. CTP + D-Tagatose 6-phosphate <=> CDP + D-Tagatose 1,6-bisphosphate (R03237, EC 2.7.1.11). Catalysed by 6-phosphofructokinase 1: BAS4493.
D-Tagatose 6-phosphate <=> D-Tagatose 1,6-bisphosphate. UTP + D-Tagatose 6-phosphate <=> UDP + D-Tagatose 1,6-bisphosphate (R03238, EC 2.7.1.11). Catalysed by 6-phosphofructokinase 1: BAS4493.
D-Tagatose 6-phosphate <=> D-Tagatose 1,6-bisphosphate. ITP + D-Tagatose 6-phosphate <=> IDP + D-Tagatose 1,6-bisphosphate (R03239, EC 2.7.1.11). Catalysed by 6-phosphofructokinase 1: BAS4493.
alpha-D-Glucose <=> alpha-D-Glucose 6-phosphate. ATP + alpha-D-Glucose <=> ADP + alpha-D-Glucose 6-phosphate (R01786, EC 2.7.1.2). Catalysed by glucokinase: BAS4165.
Sucrose => D-Glucose + D-Fructose. Sucrose + H2O <=> D-Fructose + D-Glucose (R00801, EC 3.2.1.10, 3.2.1.20, 3.2.1.26). Catalysed by oligo-1,6-glucosidase: BAS3924; alpha-glucosidase: BAS0357; beta-fructofuranosidase: BAS0717.
Raffinose => Melibiose. Raffinose + H2O <=> Melibiose + D-Fructose (R02410, EC 3.2.1.26). Catalysed by beta-fructofuranosidase: BAS0717.
Stachyose => D-Gal alpha 1->6D-Gal alpha 1->6D-Glucose. Stachyose + H2O <=> D-Gal alpha 1->6D-Gal alpha 1->6D-Glucose + D-Fructose (R03635, EC 3.2.1.26). Catalysed by beta-fructofuranosidase: BAS0717.
D-Glucose 1-phosphate <=> UDP-glucose. UTP + D-Glucose 1-phosphate <=> Diphosphate + UDP-glucose (R00289, EC 2.7.7.9). Catalysed by UTP--glucose-1-phosphate uridylyltransferase: BAS4789.
D-Glucose 1-phosphate <=> alpha-D-Glucose 6-phosphate (R00959, EC 5.4.2.2). Catalysed by phosphoglucomutase: BAS4790.

Name of this pathway: Galactose metabolism - Bacillus anthracis Sterne
KEGG pathway bat00052
Class: Metabolism > Carbohydrate metabolism
